One subsystem of SRR9220127.asm1 (Gibbons-Lab/2021_microbiome_course_data), a genome-scale metabolic model of an organism or community that the file does not name: 34 reactions and 88 genes.
The model file names no subsystems; reactions are grouped by the subsystem or pathway that their identifiers have in BiGG, VMH, KEGG or MetaCyc, so a group may be only a fragment of its pathway.

1. 6-phospho-beta-glucosidase, EC 3.2.1.86
   H2O + Salicin 6-phosphate <=> 2-(Hydroxymethyl)phenol + D-Glucose 6-phosphate  (cytosol)
   Genes: k141_337_65

2. Glucose-6-phosphate phosphatase, EC 3.1.3.58, 3.1.3.9
   D-Glucose 6-phosphate + H2O => D-Glucose + Phosphate  (cytosol)
   Genes: k141_418_61 or k141_479_156 or k141_648_41

3. Aldose 1-epimerase (glucose)
   D-Glucose (glc__bD_c) <=> D-Glucose (glc__D_c)  (cytosol)
   Genes: k141_695_39

4. GalMr_2
   Alpha D-glucose <=> D-Glucose  (cytosol)
   Genes: k141_784_14

5. Hexokinase (D-glucose:ATP), EC 2.7.1.1, 2.7.1.2
   ATP + D-Glucose => ADP + D-Glucose 6-phosphate + H+  (cytosol)
   Genes: k141_443_5 or k141_648_125 or k141_671_37 or k141_786_17

6. Glucose-6-phosphate isomerase, EC 5.3.1.9
   D-Glucose 6-phosphate <=> D-Fructose 6-phosphate  (cytosol)
   Genes: k141_225_4 or k141_509_113

7. Fructose 6-phosphate aldolase, EC 4.1.2
   D-Fructose 6-phosphate <=> Dihydroxyacetone + Glyceraldehyde 3-phosphate  (cytosol)
   Genes: k141_479_153 or k141_52_16

8. Fructose-bisphosphate aldolase, EC 4.1.2.13
   D-Fructose 1,6-bisphosphate <=> Dihydroxyacetone phosphate + Glyceraldehyde 3-phosphate  (cytosol)
   Genes: k141_337_87 or k141_654_126 or k141_680_14 or k141_691_31 or k141_691_32 or k141_729_171

9. Triose-phosphate isomerase, EC 5.3.1.1
   Dihydroxyacetone phosphate <=> Glyceraldehyde 3-phosphate  (cytosol)
   Genes: k141_332_6 or k141_407_6 or k141_514_71

10. Glyceraldehyde-3-phosphate dehydrogenase, EC 1.2.1.12, 1.2.1.59
   Glyceraldehyde 3-phosphate + Nicotinamide adenine dinucleotide + Phosphate <=> 3-Phospho-D-glyceroyl phosphate + H+ + Nicotinamide adenine dinucleotide - reduced  (cytosol)
   Genes: k141_337_89 or k141_654_120 or k141_688_11

11. Glyceraldehyde-3-phosphate dehydrogenase (NAD(P)+) (phosphorylating), EC 1.2.1.13, 1.2.1.59
   3-Phospho-D-glyceroyl phosphate + H+ + Nicotinamide adenine dinucleotide phosphate - reduced => Glyceraldehyde 3-phosphate + Nicotinamide adenine dinucleotide phosphate + Phosphate  (cytosol)
   Genes: k141_337_89 or k141_688_11

12. GD3P2
   Glyceraldehyde 3-phosphate + H2O + Nicotinamide adenine dinucleotide phosphate => 3-Phospho-D-glycerate + 2 H+ + Nicotinamide adenine dinucleotide phosphate - reduced  (cytosol)
   Genes: k141_383_6

13. Phosphoglycerate kinase, EC 2.7.2.3
   3-Phospho-D-glycerate + ATP <=> 3-Phospho-D-glyceroyl phosphate + ADP  (cytosol)
   Genes: k141_332_6 or k141_337_88

14. Phosphoglycerate mutase, EC 5.4.2.1, 5.4.2.11, 5.4.2.12
   D-Glycerate 2-phosphate <=> 3-Phospho-D-glycerate  (cytosol)
   Genes: k141_137_142 or k141_153_6 or k141_15_7 or k141_160_19 or k141_479_227 or k141_798_5

15. Glucose 6 phosphate isomerase, EC 5.3.1.9
   Beta D glucose 6 phosphate <=> D-Fructose 6-phosphate  (cytosol)
   Genes: k141_225_4 or k141_509_113

16. Phosphofructokinase, EC 2.7.1.11
   ATP + D-Fructose 6-phosphate => ADP + D-Fructose 1,6-bisphosphate + H+  (cytosol)
   Genes: k141_156_26 or k141_30_8 or k141_514_68 or k141_654_175 or k141_819_6 or (k141_654_175 and k141_819_6)

17. Fructose-bisphosphatase, EC 3.1.3.11
   D-Fructose 1,6-bisphosphate + H2O => D-Fructose 6-phosphate + Phosphate  (cytosol)
   Genes: k141_240_155 or k141_240_171 or k141_337_92 or k141_388_40 or k141_398_13 or k141_514_77 or k141_648_259

18. Glucose-6-phosphateisomerase,glycosome
   Alpha-D-glucose 6 phosphate <=> D-Fructose 6-phosphate  (cytosol)
   Genes: k141_225_4 or k141_509_113

19. Alcohol dehydrogenase (ethanol, NADP), EC 1.1.1.1, 1.1.1.184, 1.1.1.2, 1.1.1.21, 1.1.1.71
   Ethanol + Nicotinamide adenine dinucleotide phosphate <=> Acetaldehyde + H+ + Nicotinamide adenine dinucleotide phosphate - reduced  (cytosol)
   Genes: k141_133_3 or k141_406_4 or k141_472_82 or k141_729_44 or k141_741_4 or k141_94_5

20. Enolase, EC 4.2.1.11
   D-Glycerate 2-phosphate <=> H2O + Phosphoenolpyruvate  (cytosol)
   Genes: k141_357_2 or k141_588_1 or k141_682_123

21. Pyruvate kinase, EC 2.7.1.40
   ADP + H+ + Phosphoenolpyruvate => ATP + Pyruvate  (cytosol)
   Genes: k141_113_9 or k141_538_164 or k141_654_43 or k141_671_61

22. L-lactate dehydrogenase, EC 1.1.1.27
   L-Lactate + Nicotinamide adenine dinucleotide <=> H+ + Nicotinamide adenine dinucleotide - reduced + Pyruvate  (cytosol)
   Genes: k141_160_12 or k141_447_2 or k141_729_258

23. Pyruvate dehydrogenase, EC 1.2.1.51, 1.2.4.1, 1.8.1.4, 2.3.1.12
   Coenzyme A + Nicotinamide adenine dinucleotide + Pyruvate => Acetyl-CoA + CO2 + Nicotinamide adenine dinucleotide - reduced  (cytosol)
   Genes: k141_137_25 or k141_52_31 or (k141_137_25 and k141_137_26) or (k141_137_26 and k141_472_56) or (k141_137_27 and k141_455_22) or (k141_137_25 and k141_137_26 and k141_137_27) or (k141_137_27 and k141_455_22 and k141_472_56)

24. Pyruvate-ferredoxin oxidoreductase, EC 1.2.7.1, 1.2.7.11
   Coenzyme A + 2 Oxidized ferredoxin + Pyruvate => Acetyl-CoA + CO2 + 2 Reduced ferredoxin + H+  (cytosol)
   Genes: k141_126_10 or (k141_140_10 and k141_140_7 and k141_140_9 and k141_506_4)

25. Phosphoenolpyruvate synthase, EC 2.7.9.2
   ATP + H2O + Pyruvate => AMP + 2 H+ + Phosphoenolpyruvate + Phosphate  (cytosol)
   Genes: k141_538_190

26. Glucose-1-phosphatase, EC 3.1.3.10
   D-Glucose 1-phosphate + H2O => D-Glucose + Phosphate  (cytosol)
   Genes: k141_388_40 or k141_514_31 or k141_648_41

27. Glucose-1-phosphatase, EC 3.1.3.10
   D-Glucose 1-phosphate + H2O => D-Glucose + Phosphate  (periplasm)
   Genes: k141_104_41 or k141_746_10

28. Glycine-cleavage complex, EC 1.8.1.4
   Dihydrolipolprotein H2S2X + Nicotinamide adenine dinucleotide => H+ + Lipoylprotein S2X + Nicotinamide adenine dinucleotide - reduced  (cytosol)
   Genes: k141_137_25 or k141_472_56 or (k141_137_25 and k141_752_2) or (k141_137_25 and k141_330_6 and k141_337_66 and k141_480_2)

29. Glucose-1-phosphate adenylyltransferase, EC 2.7.7.27
   ATP + D-Glucose 1-phosphate + H+ => ADPglucose + Diphosphate  (cytosol)
   Genes: k141_264_54 or k141_701_56

30. Glucokinase/hexokinase (glc-A)
   ATP + Alpha D-glucose => ADP + Alpha-D-glucose 6 phosphate + H+  (cytosol)
   Genes: k141_443_5 or k141_671_37

31. Phosphoglucomutase, EC 5.4.2.2, 5.4.2.5
   D-Glucose 1-phosphate <=> Alpha-D-glucose 6 phosphate  (cytosol)
   Genes: k141_784_16

32. Phosphoenolpyruvate carboxykinase (GTP), EC 4.1.1.32
   GTP + Oxaloacetate => CO2 + GDP + Phosphoenolpyruvate  (cytosol)
   Genes: k141_264_87

33. 1,4-alpha-glucan branching enzyme (glycogen -> bglycogen), EC 2.4.1.18
   Glycogen C6H10O5 => Branching glycogen  (cytosol)
   Genes: k141_264_52 or k141_29_8

34. Glycogen debranching enzyme (bglycogen -> glycogen), EC 2.4.1.18
   Branching glycogen => Glycogen C6H10O5  (cytosol)
   Genes: k141_264_53

Subsystem: Glycolysis / Gluconeogenesis